One subsystem of AGORA2 Enterobacter cloacae subsp cloacae 08XA1, a genome-scale metabolic model of Enterobacter cloacae subsp cloacae 08XA1, version 2.01: 32 reactions and 42 genes.

- 2 isobutyryl-CoA(4-) + O2 → 2 2-Methylprop-2-enoyl-CoA + 2 H2O in the cytosol. acyl-CoA dehydrogenase (Isobutiryl-CoA) (EC 1.3.8.1), encoded by A965_RS0107145.
- L-2-aminoadipate(1-) + 3 ATP + L-cysteine + H2O + L-valine ⇌ 3 AMP + delta(L-2-Aminoadipyl)-L-cysteinyl-D-valine + 3 H+ + 3 Diphosphate in the cytosol. L-2-aminohexanedioate:L-cysteine:L-valine ligase (AMP-forming, valine-inverting), encoded by WP_015571835.1.
- L-leucine ⇌ (3R)-beta-Leucine in the cytosol. (2S)-alpha-Leucine 2,3-aminomutase, encoded by A965_RS0109610.
- (R)-2,3-Dihydroxy-3-methylbutanoate → 3-methyl-2-oxobutanoate + H2O in the cytosol. dihydroxy-acid dehydratase (2,3-dihydroxy-3-methylbutanoate) (EC 4.2.1.9), encoded by 1203195.3.2757.peg or 1203195.3.476.peg.
- 3-Carboxy-3-hydroxy-4-methylpentanoate + CoA + H+ ⇌ 3-methyl-2-oxobutanoate + Acetyl-CoA + H2O in the cytosol. 3-methyl-2-oxobutanoate synthase (EC 2.3.3.13, 4.1.3.12), encoded by 1203195.3.2572.peg or 1203195.3.888.peg.
- 2-Oxoglutarate + L-valine ⇌ 3-methyl-2-oxobutanoate + L-glutamate in the cytosol. Valine Transaminase (EC 2.6.1.42, 2.6.1.6), encoded by 1203195.3.475_18.peg.
- Pyruvate + L-valine ⇌ 3-methyl-2-oxobutanoate + L-alanine in the cytosol. Valine-pyruvate aminotransferase, reversible (EC 2.6.1.66), encoded by 1203195.3.513.peg.
- 2-Oxoglutarate + L-isoleucine ⇌ 3-methyl-2-oxopentanoate + L-glutamate in the cytosol. Isoleucine Transaminase (EC 2.6.1.42), encoded by 1203195.3.475_18.peg.
- 3-methyl-2-oxopentanoate + CoA + NAD+ → 2-methylbutanoyl-CoA(4-) + CO2 + NADH in the cytosol. 2-oxoisovalerate dehydrogenase (acylating; 3-methyl-2-oxopentanoate) (EC 1.2.1.25), no gene assigned.
- 2 2-methylbutanoyl-CoA(4-) + O2 → 2 2-methylcrotonoyl-CoA(4-) + 2 H2O in the cytosol. (S)-2-methylbutanoyl-CoA:oxygen 2,3-oxidoreductase (EC 1.3.8.1), encoded by A965_RS0107145.
- 2-Oxoglutarate + L-leucine ⇌ 4-methyl-2-oxopentanoate + L-glutamate in the cytosol. Leucine Transaminase (EC 2.6.1.42, 2.6.1.6, 2.6.1.67), encoded by 1203195.3.475_18.peg.
- 4-methyl-2-oxopentanoate + CoA + NAD+ ⇌ CO2 + Isovaleryl-CoA + NADH in the cytosol. 2-oxoisovalerate dehydrogenase (acylating; 4-methyl-2-oxopentaoate) (EC 1.2.1.25), no gene assigned.
- 3-hydroxy-2-methylpropanoate + NAD+ → 2-methyl-3-oxopropanoate + H+ + NADH in the cytosol. 3 hydroxyisobutyrate dehydrogenase (EC 1.1.1.31), encoded by A965_RS0109945 or A965_RS0102720.
- D-erythro-3-Methylmalate + NAD+ → 2-Oxobutanoate + CO2 + NADH in the cytosol. (2R,3S)-3-methylmalate:NAD+ oxidoreductase, encoded by 1203195.3.2573.peg.
- 2-Oxobutanoate + Hydroxy ethyl Thiamin diphosphate ⇌ (S)-2-Aceto-2-hydroxybutanoate + Thiamine diphosphate in the cytosol. (S)-2-Aceto-2-hydroxybutanoate pyruvate-lyase (carboxylating) (EC 2.2.1.6), encoded by 1203195.3.2311_7.peg or 1203195.3.2312_6.peg or 1203195.3.2569_7.peg or 1203195.3.2570_6.peg or 1203195.3.473_6.peg or 1203195.3.474_7.peg.
- (S)-2-Aceto-2-hydroxybutanoate ⇌ (R)-3-Hydroxy-3-methyl-2-oxopentanoate in the cytosol. (S)-2-Aceto-2-hydroxybutanoate isomerase (EC 1.1.1.86, 5.4.99.3), encoded by (A965_RS0102490 or WP_006808634.1) or (WP_006808634.1 or A965_RS0102490).
- (R)-2,3-Dihydroxy-3-methylpentanoate + NADP+ ⇌ (R)-3-Hydroxy-3-methyl-2-oxopentanoate + H+ + NADPH in the cytosol. (R)-2,3-Dihydroxy-3-methylpentanoate:NADP+ oxidoreductase (EC 1.1.1.86), encoded by (WP_006808634.1 or A965_RS0102490) or (WP_006808634.1 or A965_RS0102490).
- (S)-2-Aceto-2-hydroxybutanoate + H+ + NADPH ⇌ (R)-2,3-Dihydroxy-3-methylpentanoate + NADP+ in the cytosol. ketol-acid reductoisomerase (2-Acetolactate) (EC 1.1.1.86), encoded by 1203195.3.479.peg.
- (R)-2,3-Dihydroxy-3-methylpentanoate → 3-methyl-2-oxopentanoate + H2O in the cytosol. Dihydroxy-acid dehydratase (2,3-dihydroxy-3-methylpentanoate) (EC 4.2.1.9), encoded by 1203195.3.2757.peg or 1203195.3.476.peg.
- H+ + Pyruvate + Thiamine diphosphate → CO2 + Hydroxy ethyl Thiamin diphosphate in the cytosol. pyruvatethiamin diphosphate acetaldehydetransferase (EC 2.2.1.6), encoded by A965_RS0110015 or ((A965_RS0113295 or A965_RS0102465 or A965_RS0111975 or WP_003856371.1) and (A965_RS0102460 or A965_RS0111980 or A965_RS0113300)) or A965_RS0102205 or A965_RS0113120 or (WP_017383679.1 or WP_017382538.1) or A965_RS0110015.
- (S)-2-Acetolactate + Thiamine diphosphate ⇌ Hydroxy ethyl Thiamin diphosphate + Pyruvate in the cytosol. 2-Acetolactate pyruvate-lyase (carboxylating) (EC 2.2.1.6), encoded by 1203195.3.2311_7.peg or 1203195.3.2312_6.peg or 1203195.3.2569_7.peg or 1203195.3.2570_6.peg or 1203195.3.473_6.peg or 1203195.3.474_7.peg.
- H+ + 2 Pyruvate → (S)-2-Acetolactate + CO2 in the cytosol. acetolactate synthase (EC 2.2.1.6), encoded by WP_017382538.1 or WP_017383679.1.
- (S)-2-Acetolactate ⇌ 2-Oxo-3-hydroxyisovalerate in the cytosol. (S)-2-Acetolactate isomerase (EC 5.4.99.3, 1.1.1.86), encoded by 1203195.3.479.peg.
- (R)-2,3-Dihydroxy-3-methylbutanoate + NADP+ ⇌ 2-Oxo-3-hydroxyisovalerate + H+ + NADPH in the cytosol. ketol-acid reductoisomerase (2,3-dihydroxy-3-methylbutanoate) (EC 1.1.1.86), encoded by 1203195.3.479.peg.
- (R)-2,3-Dihydroxy-3-methylbutanoate + NADP+ ⇌ (S)-2-Acetolactate + H+ + NADPH in the cytosol. ketol-acid reductoisomerase (2,3-dihydroxy-3-methylbutanoate) (EC 1.1.1.86), encoded by 1203195.3.479.peg.
- S-Acetyldihydrolipoamide + Thiamine diphosphate → Hydroxy ethyl Thiamin diphosphate + lipoamide in the cytosol. Lipoamide synthase (EC 1.2.4.1), encoded by A965_RS0113120.
- 3-Carboxy-2-hydroxy-4-methylpentanoate + NAD+ ⇌ 3-Carboxy-4-methyl-2-oxopentanoate + H+ + NADH in the cytosol. 3-isopropylmalate dehydrogenase (EC 1.1.1.85), encoded by 1203195.3.2573.peg.
- 3-Carboxy-4-methyl-2-oxopentanoate + H+ → 4-methyl-2-oxopentanoate + CO2 in the cytosol. 2-Oxo-4-methyl-3-carboxypentanoate decarboxylation (EC 1.1.1.85), no gene assigned.
- 3-Carboxy-2-hydroxy-4-methylpentanoate ⇌ 2-Isopropylmaleate + H2O in the cytosol. 3-isopropylmalate dehydratase (EC 4.2.1.33), encoded by 1203195.3.2574_15.peg or 1203195.3.2575_16.peg.
- 2-Isopropylmaleate + H2O ⇌ 3-Carboxy-3-hydroxy-4-methylpentanoate in the cytosol. 2-isopropylmalate hydratase (EC 4.2.1.33), encoded by 1203195.3.2574_15.peg or 1203195.3.2575_16.peg.
- 2-methylacetoacetyl-CoA(4-) + CoA → Acetyl-CoA + Propanoyl-CoA in the cytosol. 2-Methylacetyl-CoA thiolase (EC 2.3.1.16), encoded by A965_RS0105365 or WP_017383454.1 or A965_RS0102715 or A965_RS0119605 or WP_017382600.1 or A965_RS0109950.
- L-erythro-3-Methylmalyl-CoA ⇌ H2O + H+ + Mesaconyl-CoA in the cytosol. (2R,3S)-2-methylmalyl-CoA hydro-lyase (2-methylfumaryl-CoA-forming), encoded by A965_RS0102720 or WP_017384209.1 or A965_RS0109945.

Genes: WP_006808634.1, A965_RS0102490, 1203195.3.2572.peg, 1203195.3.888.peg, 1203195.3.2311_7.peg, 1203195.3.2312_6.peg, 1203195.3.2569_7.peg, 1203195.3.2570_6.peg, 1203195.3.473_6.peg, 1203195.3.474_7.peg, WP_017382538.1, WP_017383679.1, A965_RS0110015, A965_RS0113295, A965_RS0102465, A965_RS0111975, WP_003856371.1, A965_RS0102460, A965_RS0111980, A965_RS0113300, A965_RS0102205, A965_RS0113120, A965_RS0107145, WP_015571835.1, 1203195.3.479.peg, A965_RS0109610, 1203195.3.2757.peg, 1203195.3.476.peg, A965_RS0109945, A965_RS0102720, 1203195.3.475_18.peg, 1203195.3.2573.peg, 1203195.3.2574_15.peg, 1203195.3.2575_16.peg, A965_RS0105365, WP_017383454.1, A965_RS0102715, A965_RS0119605, WP_017382600.1, A965_RS0109950, WP_017384209.1, 1203195.3.513.peg

Subsystem: Valine, leucine, and isoleucine metabolism